De Novo Triacylglycerol Biosynthesis TG(18:3(6Z,9Z,12Z)/22:5(7Z,10Z,13Z,16Z,19Z)/22:5(7Z,10Z,13Z,16Z,19Z)) (SMP0024708, PW025583)

Organism: Homo sapiens
Category: Metabolic

Description
A triglyceride (TG, triacylglycerol, TAG, or triacylglyceride) is an ester derived from glycerol and three fatty acids. Triglycerides are the main constituents of body fat in humans and other animals, as well as vegetable fat. They are also present in the blood to enable the bidirectional transference of adipose fat and blood glucose from the liver, and are a major component of human skin oils. (Wikipedia) De novo biosynthesis of triglycerides is also known as the phosphatidic acid pathway, and it is mainly associated with the liver and adipose tissue. All membrane-localized enzymes are coloured dark green in the image. First, dihydroxyacetone phosphate (or glycerone phosphate) from glycolysis is used by the cytosolic enzyme glycerol-3-phosphate dehydrogenase [NAD(+)] to synthesize sn-glycerol 3-phosphate. Second, the mitochondrial outer membrane enzyme glycerol-3-phosphate acyltransferase esterifies an acyl-group to the sn-1 position of sn-glycerol 3-phosphate to form 1-acyl-sn-glycerol 3-phosphate (lysophosphatidic acid or LPA). The next three steps are localized to the endoplasmic reticulum membrane. The enzyme 1-acyl-sn-glycerol-3-phosphate acyltransferase converts LPA into phosphatidic acid (1,2-diacyl-sn-glycerol 3-phosphate) by esterifying an acyl-group to the sn-2 position of the glycerol backbone. Next, magnesium-dependent phosphatidate phosphatase catalyzes the conversion of phosphatidic acid into diacylglycerol. Last, the enzyme diacylglycerol O-acyltransferase synthesizes triacylglycerol from diacylglycerol and a fatty acyl-CoA.

Proteins
Glycerol-3-phosphate acyltransferase 1, mitochondrial (GPAM, Q9HCL2); Glycerol-3-phosphate dehydrogenase [NAD(+)], cytoplasmic (GPD1, P21695); 1-acyl-sn-glycerol-3-phosphate acyltransferase alpha (AGPAT1, Q99943); Diacylglycerol O-acyltransferase 1 (DGAT1, O75907); Phosphatidate phosphatase LPIN1 (LPIN1, Q14693)

Metabolites
Clupanodonoyl-CoA; Coenzyme A; DG(18:3(6Z,9Z,12Z)/22:5(7Z,10Z,13Z,16Z,19Z)/0:0); Dihydroxyacetone phosphate; Glycerol 3-phosphate; Hydrogen Ion; LPA(18:3(6Z,9Z,12Z)/0:0); NAD; NADH; PA(18:3(6Z,9Z,12Z)/22:5(7Z,10Z,13Z,16Z,19Z)); Phosphate; TG(18:3(6Z,9Z,12Z)/22:5(7Z,10Z,13Z,16Z,19Z)/22:5(7Z,10Z,13Z,16Z,19Z)); Water; gamma-Linolenoyl-CoA

Steps
1. NADH + Dihydroxyacetone phosphate + Hydrogen Ion => NAD + Glycerol 3-phosphate; catalysed by Glycerol-3-phosphate dehydrogenase [NAD(+)], cytoplasmic (GPD1)
2. gamma-Linolenoyl-CoA + Glycerol 3-phosphate => Coenzyme A + LPA(18:3(6Z,9Z,12Z)/0:0); catalysed by Glycerol-3-phosphate acyltransferase 1, mitochondrial (GPAM)
3. Clupanodonoyl-CoA + LPA(18:3(6Z,9Z,12Z)/0:0) => Coenzyme A + PA(18:3(6Z,9Z,12Z)/22:5(7Z,10Z,13Z,16Z,19Z)); catalysed by 1-acyl-sn-glycerol-3-phosphate acyltransferase alpha (AGPAT1)
4. Water + PA(18:3(6Z,9Z,12Z)/22:5(7Z,10Z,13Z,16Z,19Z)) => DG(18:3(6Z,9Z,12Z)/22:5(7Z,10Z,13Z,16Z,19Z)/0:0) + Phosphate; catalysed by Phosphatidate phosphatase LPIN1 (LPIN1)
5. Clupanodonoyl-CoA + DG(18:3(6Z,9Z,12Z)/22:5(7Z,10Z,13Z,16Z,19Z)/0:0) => Coenzyme A + TG(18:3(6Z,9Z,12Z)/22:5(7Z,10Z,13Z,16Z,19Z)/22:5(7Z,10Z,13Z,16Z,19Z)); catalysed by Diacylglycerol O-acyltransferase 1 (DGAT1)

Linked pathways
Glycolysis via Dihydroxyacetone phosphate

References
PMID 18238778, PMID 21873652, PMID 16214399, PMID 8944226, PMID 24549054, PMID 7772607, PMID 14702039, PMID 17974005